1496.5998.PATRIC.KEGGprot.bhi (csbl/cdifficile_diet_interactions): Reactions with no subsystem
Organism: an organism or community that the file does not name
106 reactions and 180 genes.
Identifiers like mgm:Mmc1_2943 are KEGG genes, often of other species, which seem to stand in for this genome's matching genes.

1. Pled, EC 2.7.7.65
   2 GTP ⇌ 2 PPi + 2 H+ + cdiGMP  (cytosol)
   Genes: mgm:Mmc1_2943 or cthd:CDO33_10005 or dei:C4375_17490 or clj:CLJU_c28290 or nap:C3L23_05350 or mpy:Mpsy_3013 or mbu:Mbur_1899 or ahs:AHALO_2094 or gpa:GPA_18190 or hebr:AEBR_0662 or mzi:HWN40_06070 or ful:C4N20_05215 or nap:C3L23_00405 or pht:BLM14_10260 or mfz:AOB57_012800 or mbu:Mbur_2108 or tjr:TherJR_1765 or jal:BZG29_19220 or pdc:CDIF630_00650 or brn:D1F64_13535 or mls:MSLAZ_1145 or mpli:E1742_00420 or pcar:PC2016_2763 or cpaf:C6V80_04745 or csq:CSCA_1944 or cck:Ccar_23495 or ddf:DEFDS_0740 or afl:Aflv_1936 or taf:THA_710 or mpz:Marpi_0688 or kst:KSMBR1_1896 or ptn:PTRA_a3180 or rpg:MA5_02515 or aar:Acear_0873 or ome:OLMES_3581 or mev:Metev_1159 or aell:AELL_1564 or mmaz:MmTuc01_3093 or pseg:D3H65_14115 or emt:CPZ25_011810 or gtl:EP073_00665 or orm:HTY61_05640 or acp:A2cp1_2397 or wen:wHa_01880

2. Phosphodiesterase (Misleading), EC 3.1.4.52
   cdiGMP + H2O ⇌ 5'-Phosphoguanylyl(3'->5')guanosine + H+  (cytosol)
   Genes: enr:H650_10540 or cko:CKO_00437 or vcx:VAA049_1151 or ksc:CD178_02739 or vas:GT360_09370 or esc:Entcl_0775 or kna:B0W47_00965 or pzu:PHZ_c0552

3. N-Acetylmuramoyl-Ala amidohydrolase, EC 3.5.1.28
   N-Acetylmuramoyl-Ala + H2O ⇌ N-Acetyl-D-muramoate + L-Alanine  (cytosol)
   Genes: bacq:DOE78_23035 or cdrk:B9W14_18950 or aqt:FN924_06715 or roc:HF520_02550 or cpo:COPRO5265_1143 or cdf:CD630_01060 or cdf:CD630_18980 or dtn:DTL3_1149 or meku:HUW50_01510 or bacy:QF06_16205 or cdc:CD196_1488 or cdc:CD196_2625 or cbol:CGC65_22710 or aur:HMPREF9243_1865 or pdc:CDIF630_03024 or agd:FRZ59_04470 or ctyk:CTK_C04630 or cdf:CD630_07840 or cno:NT01CX_2157 or carg:RSJ17_10895 or pdc:CDIF630_02416 or ruk:A4V00_09040 or fpf:DCC35_18615 or csq:CSCA_5254 or cbk:CLL_A3205 or cdf:CD630_35630 or cdf:CD630_27840 or phx:KGNDJEFE_00736 or ctyk:CTK_C04620 or pdc:CDIF630_03047 or eat:EAT1b_2208

4. Protein biosynthesis
   0.5 L-Leucine + 0.5 L-Alanine + 0.25 L-Arginine + 0.5 L-Asparagine + 0.5 L-Aspartate + 0.05 L-Cysteine + 0.25 L-Glutamine + 0.5 L-Glutamate + 0.5 Glycine + 0.05 L-Histidine + 0.5 L-Isoleucine + 0.5 L-Lysine + 0.25 L-Methionine + 0.5 L-Phenylalanine + 0.25 L-Proline + 0.5 L-Serine + 0.5 L-Threonine + 0.05 L-Tryptophan + 0.25 L-Tyrosine + 0.5 L-Valine + H2O + 20 ATP → Protein biosynthesis + 20 ADP + 20 Phosphate  (cytosol)

5. Biomass Reaction
   0.4 Protein biosynthesis + 0.15 RNA transcription + 0.05 DNA replication + 0.05 Lipid + 0.2 Cell Wall polymer + 0.2 Cofactor Pool + 20 H2O + 20 ATP → Biomass + 20 ADP + 20 Phosphate  (cytosol)

6. 2-oxoglutarate synthase, EC 1.2.7.3
   Succinyl-CoA + Reducedferredoxin + CO2 + H+ ⇌ Oxidizedferredoxin + CoA + 2-Oxoglutarate  (cytosol)
   Genes: cdf:CD630_21970 or cdf:CD630_01160 or pfu:PF1771 or pdc:CDIF630_02669 or pdc:CDIF630_02672 or pdc:CDIF630_02431 or pdc:CDIF630_02670 or pdc:CDIF630_02671 or cdf:CD630_21991 or cdf:CD630_01170 or cdf:CD630_21980 or cdf:CD630_01150 or cdf:CD630_01180

7. Atp:L-Selenomethione S-Adenosyltransferase, EC 2.5.1.6
   H2O + ATP + Selenomethionine ⇌ Se-Adenosylselenomethionine + Phosphate + PPi + H+  (cytosol)
   Genes: cdf:CD630_01300

8. O3-Acetyl-L-serine acetate-lyase (adding hydrogen sulfide), EC 2.5.1.47, 2.5.1.49
   O-Acetyl-L-serine + trdrd + H2S2O3 ⇌ Acetate + trdox + H+ + Sulfite + L-Cysteine  (cytosol)
   Genes: cdf:CD630_16650 or cdf:CD630_15940 or pfla:Pflav_073950 or cdf:CD630_18250

9. Citrate Oxaloacetate-Lyase (Forming Acetate From The Pro-S Carboxymethyl Group Of Citrate), EC 4.1.3.6
   Citrate ⇌ Acetate + Oxaloacetate  (cytosol)
   Genes: rhb:NY08_5174

10. Hydrogen Sulfide Nadp Oxidoreductase
   3 H2O + NADP + H2S ⇌ NADPH + 5 H+ + Sulfite  (cytosol)
   Genes: cdf:CD630_22320 or cdf:CD630_22330 or cdf:CD630_22310 or tsh:Tsac_1655

11. thiazole phosphate synthesis
   ATP + L-Tyrosine + L-Cysteine + 1-deoxy-D-xylulose5-phosphate → 4-Hydroxy-benzylalcohol + H2O + CO2 + PPi + AMP + L-Alanine + 2 H+ + 4-Methyl-5--2-phosphoethyl-thiazole  (cytosol)

12. 4-hydroxy-benzyl-alcohol dehydrogenase
   4-Hydroxy-benzylalcohol + NAD ⇌ NADH + H+ + p-Hydroxybenzaldehyde  (cytosol)

13. 6-Phospho-Beta-D-Glucosyl-(1->4)-D-Glucose 6-Phosphoglucohydrolase, EC 3.2.1.86
   cellobiose 6-phoshate + H2O ⇌ beta-D-Glucose + beta-D-Glucose 6-phosphate  (cytosol)
   Genes: cdf:CD630_30960 or cdf:CD630_03890 or pdc:CDIF630_03362 or cdf:CD630_31240 or cdf:CD630_28820 or cdc:CD196_2927 or cdf:CD630_31150 or cdf:CD630_08180 or cdf:CD630_30950

14. dTDPglucose 4-epimerase, EC 5.1.3.2
   dTDPglucose ⇌ dTDP-galactose  (cytosol)
   Genes: cdc:CD196_2555

15. Dihydrolipoamide Dehydrogenase, EC 1.8.1.4
   Dihydrolipoamide + NAD ⇌ Lipoamide + NADH + H+  (cytosol)
   Genes: cdf:CD630_07230 or cdc:CD196_0040

16. 3-Methyl-2-Oxobutanoate:Lipoamide Oxidoreductase(Decarboxylating And Acceptor-2-Methylpropanoylating), EC 1.2.4.4
   H+ + 3-Methyl-2-oxobutanoate + Lipoamide → S-(2-Methylpropionyl)-dihydrolipoamide + CO2  (cytosol)
   Genes: vbs:EGM51_15505

17. 2-oxoisovalerate dehydrogenase, putative / 3-methyl-2-oxobutanoate dehydrogenase, putative / branched-chain alpha-keto acid dehydrogenase E1 alpha subunit, putative, EC 1.2.4.4
   2-Oxo-3-methylvalerate + H+ + Lipoamide ⇌ S-(2-Methylbutanoyl)-dihydrolipoamide + CO2  (cytosol)
   Genes: vbs:EGM51_15505

18. PYRUVATEDECARB-RXN, EC 1.2.4.1
   Pyruvate + H+ + Lipoamide → CO2 + S-Acetyldihydrolipoamide  (cytosol)
   Genes: lhf:JCM16775_0837 or lgo:JCM16774_1759

19. Nicotinate Nucleotide Pyrophosphate Phosphoribosyltransferase Carboxylating
   H+ + 5 PRPP + 3 Quinolinate → 6 PPi + 13 CO + 3 Nicotinate ribonucleotide  (cytosol)
   Genes: pdc:CDIF630_02610

20. acetyl-CoA:corrinoid protein O-acetyltransferase, EC 2.3.1.169
   Acetyl-CoA + 2 H+ + Corrinoid ⇌ CoA + CO + Methylcorrinoid  (cytosol)
   Genes: cdf:CD630_07280

21. rxn03282, EC 1.1.1.1
   5beta-Cholestane-3alpha,7alpha,26-triol + NAD ⇌ 3alpha,7alpha-Dihydroxy-5beta-cholestan-26-al + NADH + H+  (cytosol)
   Genes: toc:Toce_0214 or phy:AJ81_06075

22. 3alpha,7alpha-Dihydroxy-5beta-cholestan-26-al:NAD+ oxidoreductase, EC 1.2.1.3
   H2O + NAD + 3alpha,7alpha-Dihydroxy-5beta-cholestan-26-al ⇌ 3alpha,7alpha-Dihydroxy-5beta-cholestanate + NADH + 2 H+  (cytosol)
   Genes: cdf:CD630_22060

23. (5-L-Glutamyl)-Peptide:Se-Methylselenocysteine 5-Glutamyltransferase, EC 2.3.2.2
   Se-Methylselenocysteine + (5-L-Glutamyl)-peptide ⇌ 5-L-Glutamyl-Se-methylselenocysteine + Peptide  (cytosol)
   Genes: cdf:CD630_15340

24. gamma-glutamyltranspeptidase family protein, EC 2.3.2.2
   Leukotriene C4 + H2O ⇌ LTD4 + 2-Aminoglutaric acid  (cytosol)
   Genes: cdf:CD630_15340

25. Gamma Glutamyl Beta Aminopropiononitrile Amidohydrolase
   2-Aminoglutaric acid + H+ + L-3-Cyanoalanine → gamma-Glutamyl-3-aminopropiononitrile + H2O + CO2  (cytosol)
   Genes: cdf:CD630_15340

26. Methanol Hydrogen Peroxide Oxidoreductase, EC 1.11.1.21, 1.11.1.6, 1.11.1.7
   Methanol + H2O2 → Formaldehyde + 2 H2O  (cytosol)
   Genes: rsa:RSal33209_0845

27. CTP:tRNA cytidylyltransferase, EC 2.7.7.72
   tRNA with a 3' cytidine + CTP ⇌ tRNA with a 3' CC + PPi + H+  (cytosol)
   Genes: carg:RSJ17_11065 or taci:TDSAC_1224 or cdf:CD630_24660

28. ATP:tRNA adenylyltransferase, EC 2.7.7.72
   tRNA with a 3' CC + ATP ⇌ tRNA with a 3' CCA end + PPi + H+  (cytosol)
   Genes: carg:RSJ17_11065 or taci:TDSAC_1224 or cdf:CD630_24660

29. ATP:N-acetyl-D-glucosamine 1-phosphotransferase, EC 2.7.1.162
   ATP + N-Acetyl-beta-D-glucosamine ⇌ 2-acetamido-2-deoxy-1-O-phosphonato-alpha-D-glucopyranose + ADP + H+  (cytosol)
   Genes: mro:MROS_1678 or rtr:RTCIAT899_CH00165

30. ATP:adenylylsulfate 3'-phosphotransferase, EC 2.7.1.25
   ATP + Adenylylselenate ⇌ 3'-Phosphoadenylylselenate + ADP + H+  (cytosol)
   Genes: siw:GH266_22410 or cace:CACET_c13400 or dvn:HQ394_03370 or azz:DEW08_13305 or age:AA314_06455

31. Cyanoglycoside glucohydrolase, EC 3.2.1.21
   Cyanoglycoside + H2O ⇌ Cyanohydrin + D-Glucose  (cytosol)
   Genes: noa:BKM31_32915 or now:GBF35_11770

32. NADH:(quinone-acceptor) oxidoreductase, EC 1.6.5.2
   Vitamin K + NADH + H+ ⇌ Reduced Vitamin K + NAD  (cytosol)
   Genes: cdc:CD196_1330 or dwd:DSCW_49790 or dat:HRM2_16600 or mhi:Mhar_2273 or bbp:BBPR_1114 or cdf:CD630_08100 or dto:TOL2_C35980 or rpj:N234_36945

33. Monocarboxylic acid amide amidohydrolase, EC 3.5.1.4
   Monocarboxylic acid amide + H2O ⇌ Carboxylic acid + NH3  (cytosol)
   Genes: vei:Veis_0353 or fbt:D770_25305 or lagg:B0E33_10030

34. precorrin-6Y C5,15-methyltransferase (decarboxylating), EC 2.1.1.132
   Cobalt-precorrin 6B + 2 S-Adenosyl-L-methionine ⇌ Cobalt-precorrin 8 + CO2 + 2 S-Adenosyl-homocysteine + H+  (cytosol)
   Genes: cdf:CD630_34280 or mfs:MFS40622_0928 or cdf:CD630_34270

35. tRNA-guanine:queuine tRNA-ribosyltransferase, EC 2.4.2.29
   Base Q + tRNA guanine ⇌ tRNA queuine + Guanine  (cytosol)
   Genes: cdf:CD630_28020 or psf:PSE_3210

36. [enzyme]-S-sulfanylcysteine:tRNA-uridine sulfurtransferase(ATP-hydrolysing), EC 2.8.1.4
   tRNA uridine + C15812 + ATP ⇌ tRNA containing s2U + C15811 + PPi + AMP  (cytosol)
   Genes: rxy:Rxyl_1354 or pdc:CDIF630_01434

37. UDP-glucose:ditrans,octacis-undecaprenyl-phosphate glucose phosphotransferase, EC 2.7.8.31
   (2Z,6Z,10Z,14Z,18Z,22Z,26Z,30Z,34E,38E)-3,7,11,15,19,23,27,31,35,39,43-undecamethyltetratetraconta-2,6,10,14,18,22,26,30,34,38,42-undecaen-1-yl phosphate + UDP-glucose ⇌ alpha-D-Glucopyranosyl-diphospho-ditrans,octacis-undecaprenol + UMP  (cytosol)
   Genes: pbor:BSF38_00473

38. Purine-Nucleoside:Phosphate Ribosyltransferase, EC 2.4.2.1
   Purine + Ribose 1-phosphate → Nebularine + Phosphate  (cytosol)
   Genes: ols:Olsu_1422 or cdc:CD196_1084

39. 3'(2'),5'-BISPHOSPHATE-NUCLEOTIDASE-RXN, EC 3.1.3.7
   H2O + Adenosine 3-5-bisphosphate → Phosphate + AMP  (cytosol)
   Genes: pdf:CD630DERM_13110 or oho:Oweho_1258 or dal:Dalk_2742 or kst:KSMBR1_2007 or txy:Thexy_1257

40. Udp Glucose Nad 6 Oxidoreductase
   H2O + NAD + UDP-glucose → UDPglucuronate + NADH + 4 H+  (cytosol)
   Genes: cdf:CD630_27710

41. (S)-2-Aceto-2-hydroxybutanoate pyruvate-lyase (carboxylating), EC 2.2.1.6
   2-Hydroxyethyl-ThPP + 2-Oxobutyrate ⇌ TPP + 2-Aceto-2-hydroxybutanoate  (cytosol)
   Genes: cdf:CD630_15660

42. 2-Acetolactate pyruvate-lyase (carboxylating), EC 2.2.1.6
   Pyruvate + 2-Hydroxyethyl-ThPP ⇌ TPP + ALCTT  (cytosol)
   Genes: cdf:CD630_15660

43. 2-Propyn-1-al:NAD+ oxidoreductase, EC 1.2.1.3
   2-Propyn-1-al + H2O + NAD ⇌ Propynoate + NADH + 2 H+  (cytosol)
   Genes: cdf:CD630_22060

44. UDP-N-acetyl-D-glucosamine:protein-O-beta-N-acetyl-D-glucosaminyl transferase, EC 2.4.1.255
   [Protein]-L-serine + UDP-N-acetylglucosamine ⇌ [Protein]-3-O-(N-acetyl-D-glucosaminyl)-L-serine + UDP  (cytosol)
   Genes: aba:Acid345_4728

45. Sterol Nadph Oxygen Oxidoreductase 14 Methyl Cleaving
   2 Obtusifoliol + 2 NADPH + 3 O2 → 2 delta8,14 -Sterol + 2 H2O + 2 NADP + 2 Formate + 4 H+  (cytosol)
   Genes: mmob:F6R98_20975

46. Lanosterol Nadph Oxygen Oxidoreductase 14 Methyl Cleaving
   2 Lanosterol + 2 NADPH + 3 O2 → 2 4,4-Dimethyl-5alpha-cholesta-8,14,24-trien-3beta-ol + 2 H2O + 2 NADP + 2 Formate + 4 H+  (cytosol)
   Genes: mmob:F6R98_20975

47. Cytochrome C Oxidase, EC 1.7.2.1, 1.9.3.1
   4 Cytochrome c2+ + O2 + 4 H+ ⇌ 4 Cytochrome c3+ + 2 H2O  (cytosol)
   Genes: hhy:Halhy_4875

48. Se-Adenosylselenohomocysteine hydrolase, EC 3.3.1.1
   Se-Adenosylselenohomocysteine + H2O ⇌ Selenohomocysteine + Adenosine  (cytosol)
   Genes: prg:RB151_009590

49. 4-(phosphonooxy)threonine:NAD oxidoreductase, EC 1.1.1.262
   NAD + 4-(Phosphonooxy)-threonine → NADH + CO2 + 3-Amino-2-oxopropyl phosphate  (cytosol)
   Genes: rhj:HZY79_12550

50. Histidinol dehydrogenase, EC 1.1.1.23
   H2O + 2 NAD + L-Histidinol ⇌ 2 NADH + 3 H+ + L-Histidine  (cytosol)
   Genes: cdf:CD630_15820

51. Fructokinase, EC 2.7.1.1, 2.7.1.4
   ATP + D-Fructose ⇌ ADP + H+ + D-fructose-6-phosphate  (cytosol)
   Genes: cdf:CD630_18060

52. Diphthine:ammonia ligase (ADP-forming), EC 6.3.1.14, 6.3.2.22
   Diphthine + ATP + NH3 ⇌ Diphthamide + ADP + Phosphate + H+  (cytosol)
   Genes: pdc:CDIF630_01578

53. Aconitate Hydratase, Glyoxysome, EC 4.2.1.3
   Citrate ⇌ Isocitrate  (cytosol)
   Genes: cdf:CD630_08330

54. diacylglycerol kinase (n-C14:0), EC 2.7.1.107
   1,2-Diacyl-sn-glycerol ditetradecanoyl + ATP ⇌ 1,2-ditetradecanoyl-sn-glycerol 3-phosphate + ADP  (cytosol)

55. CDP-Diacylglycerol pyrophostatase (n-C14:0), EC 3.6.1.26
   CDP-1,2-ditetradecanoylglycerol + H2O ⇌ CMP + H+ + 1,2-ditetradecanoyl-sn-glycerol 3-phosphate  (cytosol)

56. Phospholipase A1 (phosphatidate, n-C14:0) (periplasm), EC 3.1.1.32
   H2O + 1,2-ditetradecanoyl-sn-glycerol 3-phosphate ⇌ H+ + Myristic acid + 2-tetradecanoyl-sn-glycerol 3-phosphate  (cytosol)

57. Lysophospholipase L2 (2-acylglycerophosphotidate, n-C14:0), EC 3.1.1.5
   2-tetradecanoyl-sn-glycerol 3-phosphate + H2O ⇌ Myristic acid + 2 H+ + Glycerol-3-phosphate  (cytosol)

58. Phosphatidylglycerol synthase (n-C14:0), EC 2.7.8.5
   Glycerol-3-phosphate + CDP-1,2-ditetradecanoylglycerol ⇌ Phosphatidylglycerophosphate ditetradecanoyl + CMP  (cytosol)

59. Lipid composition
   0.005 Phosphatidylglycerophosphate dihexadecanoyl + 0.005 Phosphatidylglycerophosphate ditetradecanoyl + 0.005 Phosphatidylglycerol dioctadecanoyl + 0.005 Diglucosyl-1,2 dipalmitoylglycerol + 0.005 Diglucosyl-1,2 dimyristoylglycerol + 0.005 Monoglucosyl-1,2 dipalmitoylglycerol + 0.005 Monoglucosyl-1,2 dimyristoylglycerol → Lipid  (cytosol)

60. Lysophospholipase L1 (2-acylglycerophosphotidate, n-C18:0) (periplasm), EC 3.1.1.5
   1-octadecanoyl-sn-glycerol 3-phosphate + H2O ⇌ H+ + Glycerol-3-phosphate + ocdca  (cytosol)

61. Phosphatidylglycerol synthase (n-C16:0), EC 2.7.8.5
   Glycerol-3-phosphate + CDP-1,2-dihexadecanoylglycerol ⇌ CMP + Phosphatidylglycerophosphate dihexadecanoyl  (cytosol)

62. Lysophospholipase L2 (2-acylglycerophosphotidate, n-C16:0), EC 3.1.1.5
   2-hexadecanoyl-sn-glycerol 3-phosphate + H2O ⇌ 2 H+ + Glycerol-3-phosphate + Palmitate  (cytosol)

63. Phospholipase A1 (phosphatidate, n-C16:0) (periplasm), EC 3.1.1.32
   H2O + 1,2-dihexadecanoyl-sn-glycerol 3-phosphate ⇌ H+ + Palmitate + 2-hexadecanoyl-sn-glycerol 3-phosphate  (cytosol)

64. Phospholipase A2 (phosphatidate, n-C18:0) (periplasm), EC 3.1.1.4
   H2O + 1,2-dioctadecanoyl-sn-glycerol 3-phosphate ⇌ 2 H+ + ocdca + 1-octadecanoyl-sn-glycerol 3-phosphate  (cytosol)

65. palmitoyl-UDP-glucosyltransferase (monoglucosyl)
   1,2-Diacyl-sn-glycerol dihexadecanoyl + UDP-glucose ⇌ UDP + Monoglucosyl-1,2 dipalmitoylglycerol  (cytosol)

66. palmitoyl-UDP-glucosyltransferase (diglucosyl)
   Monoglucosyl-1,2 dipalmitoylglycerol + UDP-glucose ⇌ Diglucosyl-1,2 dipalmitoylglycerol + UDP  (cytosol)

67. protoporphyrinogen oxidase (anaerobic), EC 1.3.3.4
   3 Fumarate + ProtoporphyrinogenIX ⇌ 3 Succinate + Protoporphyrin  (cytosol)

68. Protoporphyrinogen oxidase, EC 1.3.3.4
   3 O2 + 6 H+ + ProtoporphyrinogenIX ⇌ 6 H2O + Protoporphyrin  (cytosol)

69. CDP-Diacylglycerol pyrophostatase (n-C16:0), EC 3.6.1.26
   CDP-1,2-dihexadecanoylglycerol + H2O ⇌ 1,2-dihexadecanoyl-sn-glycerol 3-phosphate + CMP + H+  (cytosol)

70. diacylglycerol kinase (n-C16:0), EC 2.7.1.107
   ATP + 1,2-Diacyl-sn-glycerol dihexadecanoyl ⇌ ADP + 1,2-dihexadecanoyl-sn-glycerol 3-phosphate  (cytosol)

71. rxn47121_c
   UTP + Deoxyadenosine ⇌ UDP + H+ + dAMP  (cytosol)

72. Deoxycytidine kinase, EC 2.7.1.74
   dGTP + Deoxycytidine ⇌ ADP + H+ + dCMP  (cytosol)

73. Deoxycytidine kinase, EC 2.7.1.74
   ATP + Deoxycytidine → H+ + dCMP + dGDP  (cytosol)

74. DNA replication
   dATP + 0.5 dCTP + TTP + 0.5 dGTP + 4 ATP + H2O → DNA replication + 4 ADP + 4 Phosphate + PPi  (cytosol)

75. 4-Hydroxybenzoate,Nad(P)H:Oxygen Oxidoreductase (1-Hydroxylating, Decarboxylating), EC 1.14.13.64
   NADH-P-OR-NOP + O2 + 2 H+ + 4-Hydroxybenzoate ⇌ NAD(P)+ + H2O + CO2 + Quinol  (cytosol)

76. 4-Aminobenzoate Hydroxylase, EC 1.14.13.27
   O2 + 2 H+ + ABEE + NADH-P-OR-NOP ⇌ H2O + CO2 + p-Aminophenol + NAD(P)+  (cytosol)

77. mevalonate kinase (gtp)
   GTP + Mevalonic acid ⇌ 5-phosphomevalonate + GDP + H+  (cytosol)

78. Peptidoglycan synthesis
   Undecaprenyl-diphospho-N-acetylmuramoyl-(N-acetylglucosamine)-L-alanyl-gamma-D-glutamyl-L-lysyl-D-alanyl-D-alanine + Undecaprenyl-diphospho-N-acetylmuramoyl--N-acetylglucosamine-L-ala-D-glu-meso-2-6-diaminopimeloyl-D-ala-D-ala + 4 ATP + H2O → generic peptidoglycan (mass) + Bactoprenyl diphosphate + 0.5 D-Alanine + 4 ADP + 4 Phosphate  (cytosol)

79. Gram positive cell wall biosynthesis
   0.05 Teichoic acid + 1.5 generic peptidoglycan (mass) → Cell Wall polymer  (cytosol)

80. RNA transcription
   0.5 CTP + 0.5 UTP + 2 ATP + 0.5 GTP + H2O → RNA transcription + 2 ADP + 2 Phosphate + PPi  (cytosol)

81. 4-amino-2-methyl-5-phosphomethylpyrimidine synthetase
   H2O + AIR → 2 Formate + 4 H+ + 4-Amino-5-phosphomethyl-2-methylpyrimidine  (cytosol)

82. Sodium Pump, EC 3.6.3.9, 7.2.2.l
   H2O [extracellular] + ATP [cytosol] + 2 K+ [extracellular] + 3 Na+ [extracellular] ⇌ 2 K+ [cytosol] + ADP [cytosol] + Phosphate [cytosol] + H+ [cytosol] + 3 Na+ [cytosol]

83. myristoyl-UDP-glucosyltransferase (monoglucosyl)
   UDP-glucose + 1,2-Diacyl-sn-glycerol ditetradecanoyl ⇌ Monoglucosyl-1,2 dimyristoylglycerol + UDP  (cytosol)

84. myristoyl-UDP-glucosyltransferase (diglucosyl)
   UDP-glucose + Monoglucosyl-1,2 dimyristoylglycerol ⇌ Diglucosyl-1,2 dimyristoylglycerol + UDP  (cytosol)

85. Teichoic acid biosynthesis
   N-Acetyl-beta-D-mannosaminyl-1,4-N-acetyl-D- glucosaminyldiphosphoundecaprenol + CDPglycerol → Teichoic acid + CMP  (cytosol)

86. nitrite oxidase
   O2 + 2 Nitrite → 2 H+ + 2 Nitrate  (cytosol)

87. alcohol dehydrogenase [NAD(P)+], EC 1.1.1.71
   NAD + H+ + Fenchyl alcohol ⇌ NADH + (R)-(+)-Citronellal  (cytosol)

88. Aldehyde Dehydrogenase [Nad(P)+], EC 1.2.1.5
   (R)-(+)-Citronellal + H2O + NAD ⇌ NADH + Decanoate  (cytosol)

89. Acetyl-Coa Carboxylase (Biotin-Dependent), EC 6.4.1.2
   Carboxybiotin-carboxyl-carrier protein + Acetyl-CoA ⇌ Malonyl-CoA + Holo-[carboxylase]  (cytosol)
   Genes: cdf:CD630_19370 or cdf:CD630_19360

90. fatty acid synthase (n-C10:0)
   octanoate + 2 NADPH + 3 H+ + Malonyl-CoA → Decanoate + H2O + 2 NADP + CoA + CO2  (cytosol)

91. fatty acid synthase (n-C8:0), lumped reaction
   6 NADPH + Acetyl-CoA + 8 H+ + 3 Malonyl-CoA → 2 H2O + 6 NADP + 4 CoA + 3 CO2 + octanoate  (cytosol)

92. b-ketoacyl synthetase (n-C18:1)
   15 NADPH + Acetyl-CoA + 22 H+ + 8 Malonyl-CoA ⇌ 7 H2O + 15 NADP + 9 CoA + 8 CO2 + octadecenoate  (cytosol)

93. Fatty acid oxidation (octadecenoate)
   octadecenoate + 8 H2O + ATP + 8 NAD + 9 CoA + 7 FAD ⇌ 8 NADH + PPi + AMP + 9 Acetyl-CoA + 9 H+ + 7 FADH2  (cytosol)

94. 1,2-Dihydroxy-1,2-dihydrophenylacetyl-CoA Hydratase/Isomerase/Ketothiolase complex
   1,2-Dihydroxy-1,2-dihydrophenylacetyl-CoA + 2 H2O + CoA ⇌ Acetyl-CoA + H+ + (3S)-3-Hydroxyadipyl-CoA + H2  (cytosol)

95. B-Ketoacyl Synthetase (Palmitate, N-C16:0)
   14 NADPH + Acetyl-CoA + 20 H+ + 7 Malonyl-CoA → 6 H2O + 14 NADP + 8 CoA + 7 CO2 + Palmitate  (cytosol)

96. Cofactor Pool
   0.005 BIOT + 0.005 PAN + 0.005 Pyridoxol + 0.005 Folate + 0.005 Nicotinamide + 0.005 ABEE + 0.005 Riboflavin + 0.005 Thiamin + 0.005 Co2+ + 0.005 Mn2+ + 0.005 Mg + 0.005 Na+ + 0.005 Ca2+ + 0.005 Fe2+ + 0.005 K+ + 0.005 Cl- + 0.005 Acetyl-CoA + 0.0005 CoA + 0.0005 FAD + 0.005 NAD + 0.005 NADH + 0.005 NADP + 0.005 NADPH + 0.005 ATP + 0.005 ADP + 0.5 Phosphate + 0.005 PPi + 0.005 GTP + 0.005 GDP → Cofactor Pool  (cytosol)

97. B-Ketoacyl Synthetase (Octadecanoate)
   16 NADPH + Acetyl-CoA + 23 H+ + 8 Malonyl-CoA → 7 H2O + 16 NADP + 9 CoA + 8 CO2 + ocdca  (cytosol)

98. b-ketoacyl synthetase (n-C14:0)
   12 NADPH + Acetyl-CoA + 17 H+ + 6 Malonyl-CoA → 5 H2O + 12 NADP + 7 CoA + 6 CO2 + Myristic acid  (cytosol)

99. RXN-11281
   neryl cation ⇌ alpha-terpinyl cation + H2  (cytosol)

100. Phenylacetyl-CoA oxygenase/reductase
   O2 + Phenylacetyl-CoA + H2 ⇌ 1,2-Dihydroxy-1,2-dihydrophenylacetyl-CoA  (cytosol)

101. RXN-11289
   Isopentenyldiphosphate + DMAPP + H2 ⇌ PPi + 4 H+ + neryl diphosphate  (cytosol)

102. RXN-11280
   neryl diphosphate + 3 H+ ⇌ neryl cation + PPi  (cytosol)

103. RXN-11287
   alpha-terpinyl cation ⇌ (-)-beta-Phellandrene + H+  (cytosol)

104. biotin carboxylase, EC 6.3.4.14
   ATP + H2CO3 + Holo-[carboxylase] ⇌ ADP + Phosphate + H+ + Carboxybiotin-carboxyl-carrier protein  (cytosol)
   Genes: cdf:CD630_19380

105. cardiolipin synthase (periplasmic, n-C18:0)
   2 Phosphatidylglycerol dioctadecanoyl ⇌ cardiolipin tetraoctadecanoyl + Glycerol  (cytosol)

106. cardiolipin hydrolase (periplasm, n-C18:0)
   cardiolipin tetraoctadecanoyl + H2O ⇌ 1,2-dioctadecanoyl-sn-glycerol 3-phosphate + Phosphatidylglycerol dioctadecanoyl  (cytosol)